# Biosynthesis of amino acids - Clostridium butyricum
KEGG pathway cbut01230
Organism: Clostridium butyricum (Prokaryotes > Bacteria > Clostridia > Clostridium)
Derived from the reference map by orthology, which does not show that the pathway is active here.
Class: Pathway map

Valine/isoleucine biosynthesis, pyruvate => valine / 2-oxobutanoate => isoleucine (module M00019, complete in this genome)
1. Pyruvate => (S)-2-Acetolactate. (S)-2-Acetolactate + CO2 <=> 2 Pyruvate (R00226, EC 2.2.1.6). Catalysed by acetolactate synthase I/II/III large subunit: ATN24_02785, ATN24_11625; acetolactate synthase I/III small subunit: ATN24_02755, ATN24_11630.
2. (S)-2-Acetolactate <=> 3-Hydroxy-3-methyl-2-oxobutanoic acid (R05071, EC 1.1.1.86). Catalysed by ketol-acid reductoisomerase: ATN24_02700.
3. 3-Hydroxy-3-methyl-2-oxobutanoic acid => (R)-2,3-Dihydroxy-3-methylbutanoate. (R)-2,3-Dihydroxy-3-methylbutanoate + NADP+ <=> 3-Hydroxy-3-methyl-2-oxobutanoic acid + NADPH + H+ (R04440, EC 1.1.1.86). Catalysed by ketol-acid reductoisomerase: ATN24_02700.
- Alternative to steps 2-3: (S)-2-Acetolactate => (R)-2,3-Dihydroxy-3-methylbutanoate. (R)-2,3-Dihydroxy-3-methylbutanoate + NADP+ <=> (S)-2-Acetolactate + NADPH + H+ (R04439, EC 1.1.1.86). Catalysed by ketol-acid reductoisomerase: ATN24_02700.
4. (R)-2,3-Dihydroxy-3-methylbutanoate => 3-Methyl-2-oxobutanoic acid. (R)-2,3-Dihydroxy-3-methylbutanoate <=> 3-Methyl-2-oxobutanoic acid + H2O (R04441, EC 4.2.1.9). Catalysed by dihydroxy-acid dehydratase: ATN24_02780.
5. 3-Methyl-2-oxobutanoic acid <=> L-Valine. L-Valine + 2-Oxoglutarate <=> 3-Methyl-2-oxobutanoic acid + L-Glutamate (R01214, EC 2.6.1.42). Catalysed by branched-chain amino acid aminotransferase: ATN24_04820, ATN24_06890.
6. New starting compound: 2-Oxobutanoate => (S)-2-Aceto-2-hydroxybutanoate. Pyruvate + 2-Oxobutanoate <=> (S)-2-Aceto-2-hydroxybutanoate + CO2 (R08648, EC 2.2.1.6). Catalysed by acetolactate synthase I/II/III large subunit: ATN24_02785, ATN24_11625; acetolactate synthase I/III small subunit: ATN24_02755, ATN24_11630.
7. (S)-2-Aceto-2-hydroxybutanoate <=> (R)-3-Hydroxy-3-methyl-2-oxopentanoate (R05069, EC 1.1.1.86). Catalysed by ketol-acid reductoisomerase: ATN24_02700.
8. (R)-3-Hydroxy-3-methyl-2-oxopentanoate => (R)-2,3-Dihydroxy-3-methylpentanoate. (R)-2,3-Dihydroxy-3-methylpentanoate + NADP+ <=> (R)-3-Hydroxy-3-methyl-2-oxopentanoate + NADPH + H+ (R05068, EC 1.1.1.86). Catalysed by ketol-acid reductoisomerase: ATN24_02700.
9. (R)-2,3-Dihydroxy-3-methylpentanoate => (S)-3-Methyl-2-oxopentanoic acid. (R)-2,3-Dihydroxy-3-methylpentanoate <=> (S)-3-Methyl-2-oxopentanoic acid + H2O (R05070, EC 4.2.1.9). Catalysed by dihydroxy-acid dehydratase: ATN24_02780.
10. (S)-3-Methyl-2-oxopentanoic acid <=> L-Isoleucine. L-Isoleucine + 2-Oxoglutarate <=> (S)-3-Methyl-2-oxopentanoic acid + L-Glutamate (R02199, EC 2.6.1.42). Catalysed by branched-chain amino acid aminotransferase: ATN24_04820, ATN24_06890.

Lysine biosynthesis, succinyl-DAP pathway, aspartate => lysine (module M00016, complete in this genome)
1. L-Aspartate => 4-Phospho-L-aspartate. ATP + L-Aspartate <=> ADP + 4-Phospho-L-aspartate (R00480, EC 2.7.2.4). Catalysed by aspartate kinase: ATN24_06315, ATN24_07695.
2. 4-Phospho-L-aspartate => L-Aspartate 4-semialdehyde. L-Aspartate 4-semialdehyde + Orthophosphate + NADP+ <=> 4-Phospho-L-aspartate + NADPH + H+ (R02291, EC 1.2.1.11). Catalysed by aspartate-semialdehyde dehydrogenase: ATN24_11665.
3. L-Aspartate 4-semialdehyde => (2S,4S)-4-Hydroxy-2,3,4,5-tetrahydrodipicolinate. L-Aspartate 4-semialdehyde + Pyruvate <=> (2S,4S)-4-Hydroxy-2,3,4,5-tetrahydrodipicolinate + H2O (R10147, EC 4.3.3.7). Catalysed by 4-hydroxy-tetrahydrodipicolinate synthase: ATN24_01000, ATN24_08265, ATN24_16690.
4. (2S,4S)-4-Hydroxy-2,3,4,5-tetrahydrodipicolinate => 2,3,4,5-Tetrahydrodipicolinate. 2,3,4,5-Tetrahydrodipicolinate + NAD+ + H2O <=> (2S,4S)-4-Hydroxy-2,3,4,5-tetrahydrodipicolinate + NADH + H+ (R04198, EC 1.17.1.8). Catalysed by 4-hydroxy-tetrahydrodipicolinate reductase: ATN24_08260. Alternatively: 2,3,4,5-Tetrahydrodipicolinate + NADP+ + H2O <=> (2S,4S)-4-Hydroxy-2,3,4,5-tetrahydrodipicolinate + NADPH + H+ (R04199, EC 1.17.1.8). Catalysed by 4-hydroxy-tetrahydrodipicolinate reductase: ATN24_08260.
5. 2,3,4,5-Tetrahydrodipicolinate => N-Succinyl-2-L-amino-6-oxoheptanedioate. Succinyl-CoA + 2,3,4,5-Tetrahydrodipicolinate + H2O <=> CoA + N-Succinyl-2-L-amino-6-oxoheptanedioate (R04365, EC 2.3.1.117). Catalysed by 2,3,4,5-tetrahydropyridine-2,6-dicarboxylate N-succinyltransferase: ATN24_08190.
6. N-Succinyl-2-L-amino-6-oxoheptanedioate => N-Succinyl-LL-2,6-diaminoheptanedioate. N-Succinyl-LL-2,6-diaminoheptanedioate + 2-Oxoglutarate <=> N-Succinyl-2-L-amino-6-oxoheptanedioate + L-Glutamate (R04475, EC 2.6.1.17). Catalysed by acetylornithine/N-succinyldiaminopimelate aminotransferase: ATN24_08330, ATN24_15225.
7. N-Succinyl-LL-2,6-diaminoheptanedioate => LL-2,6-Diaminoheptanedioate. N-Succinyl-LL-2,6-diaminoheptanedioate + H2O <=> Succinate + LL-2,6-Diaminoheptanedioate (R02734, EC 3.5.1.18). Catalysed by succinyl-diaminopimelate desuccinylase: ATN24_11195.
8. LL-2,6-Diaminoheptanedioate <=> meso-2,6-Diaminoheptanedioate (R02735, EC 5.1.1.7). Catalysed by diaminopimelate epimerase: ATN24_12130.
9. meso-2,6-Diaminoheptanedioate => L-Lysine. meso-2,6-Diaminoheptanedioate <=> L-Lysine + CO2 (R00451, EC 4.1.1.20). Catalysed by diaminopimelate decarboxylase: ATN24_16750.

Histidine biosynthesis, PRPP => histidine (module M00026, complete in this genome)
1. 5-Phospho-alpha-D-ribose 1-diphosphate => 1-(5-Phospho-D-ribosyl)-ATP. 1-(5-Phospho-D-ribosyl)-ATP + Diphosphate <=> ATP + 5-Phospho-alpha-D-ribose 1-diphosphate (R01071, EC 2.4.2.17). Catalysed by ATP phosphoribosyltransferase: ATN24_13720; ATP phosphoribosyltransferase regulatory subunit: ATN24_13725.
2. 1-(5-Phospho-D-ribosyl)-ATP => Phosphoribosyl-AMP. 1-(5-Phospho-D-ribosyl)-ATP + H2O <=> Phosphoribosyl-AMP + Diphosphate (R04035, EC 3.6.1.31). Catalysed by phosphoribosyl-ATP pyrophosphohydrolase: ATN24_13680.
3. Phosphoribosyl-AMP => 5-(5-Phospho-D-ribosylaminoformimino)-1-(5-phosphoribosyl)-imidazole-4-carboxamide. Phosphoribosyl-AMP + H2O <=> 5-(5-Phospho-D-ribosylaminoformimino)-1-(5-phosphoribosyl)-imidazole-4-carboxamide (R04037, EC 3.5.4.19). Catalysed by phosphoribosyl-AMP cyclohydrolase: ATN24_13685.
4. 5-(5-Phospho-D-ribosylaminoformimino)-1-(5-phosphoribosyl)-imidazole-4-carboxamide <=> N-(5'-Phospho-D-1'-ribulosylformimino)-5-amino-1-(5''-phospho-D-ribosyl)-4-imidazolecarboxamide (R04640, EC 5.3.1.16). Catalysed by phosphoribosylformimino-5-aminoimidazole carboxamide ribotide isomerase: ATN24_13695.
5. N-(5'-Phospho-D-1'-ribulosylformimino)-5-amino-1-(5''-phospho-D-ribosyl)-4-imidazolecarboxamide => D-erythro-1-(Imidazol-4-yl)glycerol 3-phosphate. N-(5'-Phospho-D-1'-ribulosylformimino)-5-amino-1-(5''-phospho-D-ribosyl)-4-imidazolecarboxamide + L-Glutamine <=> D-erythro-1-(Imidazol-4-yl)glycerol 3-phosphate + 1-(5'-Phosphoribosyl)-5-amino-4-imidazolecarboxamide + L-Glutamate (R04558, EC 4.3.2.10). Catalysed by imidazole glycerol-phosphate synthase subunit HisF: ATN24_13690; imidazole glycerol-phosphate synthase subunit HisH: hisH (ATN24_13700).
6. D-erythro-1-(Imidazol-4-yl)glycerol 3-phosphate => 3-(Imidazol-4-yl)-2-oxopropyl phosphate. D-erythro-1-(Imidazol-4-yl)glycerol 3-phosphate <=> 3-(Imidazol-4-yl)-2-oxopropyl phosphate + H2O (R03457, EC 4.2.1.19). Catalysed by imidazoleglycerol-phosphate dehydratase: hisB (ATN24_13705).
7. 3-(Imidazol-4-yl)-2-oxopropyl phosphate => L-Histidinol phosphate. L-Histidinol phosphate + 2-Oxoglutarate <=> 3-(Imidazol-4-yl)-2-oxopropyl phosphate + L-Glutamate (R03243, EC 2.6.1.9). Catalysed by histidinol-phosphate aminotransferase: ATN24_09565, ATN24_13710.
8. L-Histidinol phosphate => L-Histidinol. L-Histidinol phosphate + H2O <=> L-Histidinol + Orthophosphate (R03013, EC 3.1.3.15). Catalysed by histidinol-phosphatase (PHP family): ATN24_08700, ATN24_08710, ATN24_15265.
9. L-Histidinol => L-Histidinal. L-Histidinol + NAD+ <=> L-Histidinal + NADH + H+ (R03012, EC 1.1.1.23). Catalysed by histidinol dehydrogenase: ATN24_13715.
10. L-Histidinal => L-Histidine. L-Histidinal + H2O + NAD+ <=> L-Histidine + NADH + H+ (R01163, EC 1.1.1.23). Catalysed by histidinol dehydrogenase: ATN24_13715.

Tryptophan biosynthesis, chorismate => tryptophan (module M00023, complete in this genome)
1. Chorismate => Anthranilate. Chorismate + Ammonia <=> Anthranilate + Pyruvate + H2O (R00985, EC 4.1.3.27). Catalysed by anthranilate synthase component I: ATN24_10100; anthranilate synthase component II: ATN24_10095. Alternatively: Chorismate + L-Glutamine <=> Anthranilate + Pyruvate + L-Glutamate (R00986, EC 4.1.3.27). Catalysed by anthranilate synthase component I: ATN24_10100; anthranilate synthase component II: ATN24_10095.
2. Anthranilate => N-(5-Phospho-D-ribosyl)anthranilate. N-(5-Phospho-D-ribosyl)anthranilate + Diphosphate <=> Anthranilate + 5-Phospho-alpha-D-ribose 1-diphosphate (R01073, EC 2.4.2.18). Catalysed by anthranilate phosphoribosyltransferase: trpD (ATN24_10090).
3. N-(5-Phospho-D-ribosyl)anthranilate <=> 1-(2-Carboxyphenylamino)-1-deoxy-D-ribulose 5-phosphate (R03509, EC 5.3.1.24). Catalysed by phosphoribosylanthranilate isomerase: ATN24_10080.
4. 1-(2-Carboxyphenylamino)-1-deoxy-D-ribulose 5-phosphate => Indoleglycerol phosphate. 1-(2-Carboxyphenylamino)-1-deoxy-D-ribulose 5-phosphate <=> Indoleglycerol phosphate + CO2 + H2O (R03508, EC 4.1.1.48). Catalysed by indole-3-glycerol phosphate synthase: ATN24_10085.
5. Indoleglycerol phosphate => L-Tryptophan. L-Serine + Indoleglycerol phosphate <=> L-Tryptophan + D-Glyceraldehyde 3-phosphate + H2O (R02722, EC 4.2.1.20). Catalysed by tryptophan synthase alpha chain: ATN24_19230; tryptophan synthase beta chain: ATN24_10075, ATN24_19225.

Glycolysis, core module involving three-carbon compounds (module M00002, complete in this genome)
1. Glycerone phosphate <=> D-Glyceraldehyde 3-phosphate. D-Glyceraldehyde 3-phosphate <=> Glycerone phosphate (R01015, EC 5.3.1.1). Catalysed by triosephosphate isomerase (TIM): ATN24_04455.
2. D-Glyceraldehyde 3-phosphate <=> 3-Phospho-D-glyceroyl phosphate. D-Glyceraldehyde 3-phosphate + Orthophosphate + NAD+ <=> 3-Phospho-D-glyceroyl phosphate + NADH + H+ (R01061, EC 1.2.1.12). Catalysed by glyceraldehyde 3-phosphate dehydrogenase (phosphorylating): ATN24_04445.
3. 3-Phospho-D-glyceroyl phosphate <=> 3-Phospho-D-glycerate. ATP + 3-Phospho-D-glycerate <=> ADP + 3-Phospho-D-glyceroyl phosphate (R01512, EC 2.7.2.3). Catalysed by phosphoglycerate kinase: pgk (ATN24_04450).
4. 3-Phospho-D-glycerate <=> 2-Phospho-D-glycerate. 2-Phospho-D-glycerate <=> 3-Phospho-D-glycerate (R01518, EC 5.4.2.12). Catalysed by 2,3-bisphosphoglycerate-independent phosphoglycerate mutase: ATN24_04460.
5. 2-Phospho-D-glycerate <=> Phosphoenolpyruvate. 2-Phospho-D-glycerate <=> Phosphoenolpyruvate + H2O (R00658, EC 4.2.1.11). Catalysed by enolase 1/2/3: eno (ATN24_04475), eno (ATN24_18530).
6. Phosphoenolpyruvate => Pyruvate. ATP + Pyruvate <=> ADP + Phosphoenolpyruvate (R00200, EC 2.7.1.40). Catalysed by pyruvate kinase: ATN24_00040, ATN24_04085, ATN24_13405, ATN24_16945.

Threonine biosynthesis, aspartate => homoserine => threonine (module M00018, complete in this genome)
1. L-Aspartate => 4-Phospho-L-aspartate. Reaction R00480 (ATN24_06315, ATN24_07695), as in step 1 of module M00016.
2. 4-Phospho-L-aspartate => L-Aspartate 4-semialdehyde. Reaction R02291 (ATN24_11665), as in step 2 of module M00016.
3. L-Aspartate 4-semialdehyde => L-Homoserine. L-Homoserine + NAD+ <=> L-Aspartate 4-semialdehyde + NADH + H+ (R01773, EC 1.1.1.3). Catalysed by homoserine dehydrogenase: ATN24_12630. Alternatively: L-Homoserine + NADP+ <=> L-Aspartate 4-semialdehyde + NADPH + H+ (R01775, EC 1.1.1.3). Catalysed by homoserine dehydrogenase: ATN24_12630.
4. L-Homoserine => O-Phospho-L-homoserine. ATP + L-Homoserine <=> ADP + O-Phospho-L-homoserine (R01771, EC 2.7.1.39). Catalysed by homoserine kinase: ATN24_14075.
5. O-Phospho-L-homoserine => L-Threonine. O-Phospho-L-homoserine + H2O <=> L-Threonine + Orthophosphate (R01466, EC 4.2.3.1). Catalysed by threonine synthase: ATN24_14080.

Ornithine biosynthesis, glutamate => ornithine (module M00028, complete in this genome)
1. L-Glutamate => N-Acetyl-L-glutamate. Acetyl-CoA + L-Glutamate <=> CoA + N-Acetyl-L-glutamate (R00259, EC 2.3.1.1). Catalysed by glutamate N-acetyltransferase / amino-acid N-acetyltransferase: ATN24_15215.
2. N-Acetyl-L-glutamate => N-Acetyl-L-glutamate 5-phosphate. ATP + N-Acetyl-L-glutamate <=> ADP + N-Acetyl-L-glutamate 5-phosphate (R02649, EC 2.7.2.8). Catalysed by acetylglutamate kinase: ATN24_15220.
3. N-Acetyl-L-glutamate 5-phosphate => N-Acetyl-L-glutamate 5-semialdehyde. N-Acetyl-L-glutamate 5-semialdehyde + Orthophosphate + NADP+ <=> N-Acetyl-L-glutamate 5-phosphate + NADPH + H+ (R03443, EC 1.2.1.38). Catalysed by N-acetyl-gamma-glutamyl-phosphate reductase: argC (ATN24_15205).
4. N-Acetyl-L-glutamate 5-semialdehyde => N-Acetylornithine. N-Acetylornithine + 2-Oxoglutarate <=> N-Acetyl-L-glutamate 5-semialdehyde + L-Glutamate (R02283, EC 2.6.1.11). Catalysed by acetylornithine/N-succinyldiaminopimelate aminotransferase: ATN24_08330, ATN24_15225.
5. N-Acetylornithine => L-Ornithine. N-Acetylornithine + L-Glutamate <=> L-Ornithine + N-Acetyl-L-glutamate (R02282, EC 2.3.1.35). Catalysed by glutamate N-acetyltransferase / amino-acid N-acetyltransferase: ATN24_15215.

Pentose phosphate pathway, non-oxidative phase, fructose-6P => ribose-5P (module M00007, complete in this genome)
1. D-Fructose 6-phosphate + D-Glyceraldehyde 3-phosphate <=> D-Erythrose 4-phosphate + D-Xylulose 5-phosphate (R01067, EC 2.2.1.1). Catalysed by transketolase: ATN24_00160, ATN24_00165, ATN24_14335, ATN24_14340, ATN24_14390, ATN24_14395, ATN24_14855, ATN24_18370.
2. D-Erythrose 4-phosphate + D-Fructose 6-phosphate <=> Sedoheptulose 7-phosphate + D-Glyceraldehyde 3-phosphate. Sedoheptulose 7-phosphate + D-Glyceraldehyde 3-phosphate <=> D-Erythrose 4-phosphate + D-Fructose 6-phosphate (R08575, EC 2.2.1.2). Catalysed by transaldolase: ATN24_14325, ATN24_14385, ATN24_14860, ATN24_17800, ATN24_18365.
3. Sedoheptulose 7-phosphate + D-Glyceraldehyde 3-phosphate <=> D-Ribose 5-phosphate + D-Xylulose 5-phosphate (R01641, EC 2.2.1.1). Catalysed by transketolase: ATN24_00160, ATN24_00165, ATN24_14335, ATN24_14340, ATN24_14390, ATN24_14395, ATN24_14855, ATN24_18370.
4. D-Xylulose 5-phosphate <=> D-Ribulose 5-phosphate. D-Ribulose 5-phosphate <=> D-Xylulose 5-phosphate (R01529, EC 5.1.3.1). Catalysed by ribulose-phosphate 3-epimerase: ATN24_07395, ATN24_14380.
5. D-Ribulose 5-phosphate <=> D-Ribose 5-phosphate. D-Ribose 5-phosphate <=> D-Ribulose 5-phosphate (R01056, EC 5.3.1.6). Catalysed by ribose 5-phosphate isomerase A: ATN24_17900; ribose 5-phosphate isomerase B: ATN24_03755.

Serine biosynthesis, glycerate-3P => serine (module M00020, complete in this genome)
1. 3-Phospho-D-glycerate <=> 3-Phosphonooxypyruvate. 3-Phospho-D-glycerate + NAD+ <=> 3-Phosphonooxypyruvate + NADH + H+ (R01513, EC 1.1.1.95). Catalysed by D-3-phosphoglycerate dehydrogenase / 2-oxoglutarate reductase: ATN24_00565.
2. 3-Phosphonooxypyruvate <=> O-Phospho-L-serine. O-Phospho-L-serine + 2-Oxoglutarate <=> 3-Phosphonooxypyruvate + L-Glutamate (R04173, EC 2.6.1.52). Catalysed by phosphoserine aminotransferase: ATN24_00570.
3. O-Phospho-L-serine => L-Serine. O-Phospho-L-serine + H2O <=> L-Serine + Orthophosphate (R00582, EC 3.1.3.3). Catalysed by phosphoserine phosphatase: ATN24_11140.

Proline biosynthesis, glutamate => proline (module M00015, complete in this genome)
1. L-Glutamate => L-Glutamyl 5-phosphate. ATP + L-Glutamate <=> ADP + L-Glutamyl 5-phosphate (R00239, EC 2.7.2.11). Catalysed by glutamate 5-kinase: ATN24_01625.
2. L-Glutamyl 5-phosphate => L-Glutamate 5-semialdehyde. L-Glutamate 5-semialdehyde + Orthophosphate + NADP+ <=> L-Glutamyl 5-phosphate + NADPH + H+ (R03313, EC 1.2.1.41). Catalysed by glutamate-5-semialdehyde dehydrogenase: proA (ATN24_01630).
3. L-Glutamate 5-semialdehyde => (S)-1-Pyrroline-5-carboxylate. L-Glutamate 5-semialdehyde <=> (S)-1-Pyrroline-5-carboxylate + H2O (R03314). Non-enzymatic.
4. (S)-1-Pyrroline-5-carboxylate => L-Proline. L-Proline + NADP+ <=> (S)-1-Pyrroline-5-carboxylate + NADPH + H+ (R01251, EC 1.5.1.2). Catalysed by pyrroline-5-carboxylate reductase: ATN24_01290.

Arginine biosynthesis, ornithine => arginine (module M00844, complete in this genome)
1. Carbamoyl phosphate + L-Ornithine => L-Citrulline. Carbamoyl phosphate + L-Ornithine <=> Orthophosphate + L-Citrulline (R01398, EC 2.1.3.3). Catalysed by ornithine carbamoyltransferase: ATN24_08705, ATN24_15230.
2. L-Citrulline + L-Aspartate => N-(L-Arginino)succinate. ATP + L-Citrulline + L-Aspartate <=> AMP + Diphosphate + N-(L-Arginino)succinate (R01954, EC 6.3.4.5). Catalysed by argininosuccinate synthase: ATN24_15195.
3. N-(L-Arginino)succinate => L-Arginine + Fumarate. N-(L-Arginino)succinate <=> Fumarate + L-Arginine (R01086, EC 4.3.2.1). Catalysed by argininosuccinate lyase: ATN24_15200.

Cysteine biosynthesis, serine => cysteine (module M00021, complete in this genome)
1. L-Serine => O-Acetyl-L-serine. L-Serine + Acetyl-CoA <=> O-Acetyl-L-serine + CoA (R00586, EC 2.3.1.30). Catalysed by serine O-acetyltransferase: ATN24_04380.
2. O-Acetyl-L-serine + Hydrogen sulfide => L-Cysteine. O-Acetyl-L-serine + Hydrogen sulfide <=> L-Cysteine + Acetate (R00897, EC 2.5.1.47). Catalysed by cysteine synthase: ATN24_04375, ATN24_11125.

Methionine biosynthesis, aspartate => homoserine => methionine (module M00017, partly present)
1. L-Aspartate => 4-Phospho-L-aspartate. Reaction R00480 (ATN24_06315, ATN24_07695), as in step 1 of module M00016.
2. 4-Phospho-L-aspartate => L-Aspartate 4-semialdehyde. Reaction R02291 (ATN24_11665), as in step 2 of module M00016.
3. L-Aspartate 4-semialdehyde => L-Homoserine. Reaction R01773 (ATN24_12630), as in step 3 of module M00018. Alternatively: Reaction R01775 (ATN24_12630), as in step 3 of module M00018.
4. L-Homoserine => O-Succinyl-L-homoserine. Succinyl-CoA + L-Homoserine <=> CoA + O-Succinyl-L-homoserine (R01777, EC 2.3.1.46). Catalysed by homoserine O-succinyltransferase/O-acetyltransferase: ATN24_14170.
5. O-Succinyl-L-homoserine => L-Cystathionine. Reaction R03260. No gene is listed for this step.
6. From the product of step 3: L-Homoserine => O-Phospho-L-homoserine. Reaction R01771 (ATN24_14075), as in step 4 of module M00018.
7. O-Phospho-L-homoserine => L-Cystathionine. Reaction R13363. No gene is listed for this step.
8. L-Cystathionine => L-Homocysteine. L-Cystathionine + H2O <=> L-Homocysteine + Ammonia + Pyruvate (R01286, EC 4.4.1.13). Catalysed by cysteine-S-conjugate beta-lyase: ATN24_11120; cysteine-S-conjugate beta-lyase: ATN24_20410.
9. L-Homocysteine => L-Methionine. 5-Methyltetrahydrofolate + L-Homocysteine <=> Tetrahydrofolate + L-Methionine (R00946, EC 2.1.1.13). Catalysed by 5-methyltetrahydrofolate--homocysteine methyltransferase: ATN24_13460; methionine synthase / methylenetetrahydrofolate reductase (NADH): ATN24_11485. Alternatively: 5-Methyltetrahydropteroyltri-L-glutamate + L-Homocysteine <=> Tetrahydropteroyltri-L-glutamate + L-Methionine (R04405, EC 2.1.1.14). Catalysed by 5-methyltetrahydropteroyltriglutamate--homocysteine methyltransferase: ATN24_17990.

Shikimate pathway, phosphoenolpyruvate + erythrose-4P => chorismate (module M00022, partly present)
1. Phosphoenolpyruvate + D-Erythrose 4-phosphate => 2-Dehydro-3-deoxy-D-arabino-heptonate 7-phosphate. Phosphoenolpyruvate + D-Erythrose 4-phosphate + H2O <=> 2-Dehydro-3-deoxy-D-arabino-heptonate 7-phosphate + Orthophosphate (R01826, EC 2.5.1.54). Catalysed by 3-deoxy-7-phosphoheptulonate synthase: ATN24_10020; 3-deoxy-7-phosphoheptulonate synthase: ATN24_15460, ATN24_15540.
2. 2-Dehydro-3-deoxy-D-arabino-heptonate 7-phosphate => 3-Dehydroquinate. 2-Dehydro-3-deoxy-D-arabino-heptonate 7-phosphate <=> 3-Dehydroquinate + Orthophosphate (R03083, EC 4.2.3.4). Catalysed by 3-dehydroquinate synthase: ATN24_15535.
3. 3-Dehydroquinate => 3-Dehydroshikimate. 3-Dehydroquinate <=> 3-Dehydroshikimate + H2O (R03084, EC 4.2.1.10). Catalysed by 3-dehydroquinate dehydratase I: ATN24_00005, ATN24_15465.
4. 3-Dehydroshikimate => Shikimate. Reaction R02413. No gene is listed for this step.
5. Shikimate => Shikimate 3-phosphate. ATP + Shikimate <=> ADP + Shikimate 3-phosphate (R02412, EC 2.7.1.71). Catalysed by shikimate kinase: ATN24_15510.
6. Shikimate 3-phosphate => 5-O-(1-Carboxyvinyl)-3-phosphoshikimate. Phosphoenolpyruvate + Shikimate 3-phosphate <=> Orthophosphate + 5-O-(1-Carboxyvinyl)-3-phosphoshikimate (R03460, EC 2.5.1.19). Catalysed by 3-phosphoshikimate 1-carboxyvinyltransferase: ATN24_15530.
7. 5-O-(1-Carboxyvinyl)-3-phosphoshikimate => Chorismate. 5-O-(1-Carboxyvinyl)-3-phosphoshikimate <=> Chorismate + Orthophosphate (R01714, EC 4.2.3.5). Catalysed by chorismate synthase: ATN24_15525.

Phenylalanine biosynthesis, chorismate => phenylpyruvate => phenylalanine (module M00024, partly present)
1. Chorismate <=> Prephenate (R01715, EC 5.4.99.5). Catalysed by chorismate mutase: ATN24_14070; chorismate mutase / prephenate dehydratase: ATN24_15520.
2. Prephenate => Phenylpyruvate. Prephenate <=> Phenylpyruvate + H2O + CO2 (R01373, EC 4.2.1.51). Catalysed by chorismate mutase / prephenate dehydratase: ATN24_15520.
3. Phenylpyruvate => L-Phenylalanine. L-Phenylalanine + 2-Oxoglutarate <=> Phenylpyruvate + L-Glutamate (R00694, EC 2.6.1.1, 2.6.1.9). Catalysed by aspartate aminotransferase: ATN24_04810; histidinol-phosphate aminotransferase: ATN24_09565, ATN24_13710; aspartate aminotransferase: ATN24_05865.

Tyrosine biosynthesis, chorismate => HPP => tyrosine (module M00025, partly present)
1. Chorismate => Prephenate. Reaction R01715 (ATN24_14070, ATN24_15520), as in step 1 of module M00024.
2. Prephenate => 3-(4-Hydroxyphenyl)pyruvate. Prephenate + NAD+ <=> 3-(4-Hydroxyphenyl)pyruvate + CO2 + NADH + H+ (R01728, EC 1.3.1.12). Catalysed by prephenate dehydrogenase: ATN24_00015, ATN24_15455.
3. 3-(4-Hydroxyphenyl)pyruvate => L-Tyrosine. L-Tyrosine + 2-Oxoglutarate <=> 3-(4-Hydroxyphenyl)pyruvate + L-Glutamate (R00734, EC 2.6.1.1, 2.6.1.9). Catalysed by aspartate aminotransferase: ATN24_04810; histidinol-phosphate aminotransferase: ATN24_09565, ATN24_13710; aspartate aminotransferase: ATN24_05865.

Isoleucine biosynthesis, pyruvate => 2-oxobutanoate (module M00535, partly present)
1. Pyruvate => (R)-2-Methylmalate. Reaction R07399. No gene is listed for this step.
2. (R)-2-Methylmalate => 2-Methylmaleate. (R)-2-Methylmalate <=> 2-Methylmaleate + H2O (R03896, EC 4.2.1.35). Catalysed by 3-isopropylmalate/(R)-2-methylmalate dehydratase large subunit: ATN24_02765; 3-isopropylmalate/(R)-2-methylmalate dehydratase small subunit: leuD (ATN24_02770).
3. 2-Methylmaleate => D-erythro-3-Methylmalate. 2-Methylmaleate + H2O <=> D-erythro-3-Methylmalate (R03898, EC 4.2.1.35). Catalysed by 3-isopropylmalate/(R)-2-methylmalate dehydratase large subunit: ATN24_02765; 3-isopropylmalate/(R)-2-methylmalate dehydratase small subunit: leuD.
4. D-erythro-3-Methylmalate => 2-Oxobutanoate. 2-Oxobutanoate + CO2 + NADH + H+ <=> D-erythro-3-Methylmalate + NAD+ (R00994, EC 1.1.1.85). Catalysed by 3-isopropylmalate dehydrogenase: ATN24_02775.

Cysteine biosynthesis, methionine => cysteine (module M00609, partly present)
1. L-Methionine => S-Adenosyl-L-methionine. Orthophosphate + Diphosphate + S-Adenosyl-L-methionine <=> ATP + L-Methionine + H2O (R00177, EC 2.5.1.6). Catalysed by S-adenosylmethionine synthetase: ATN24_03905.
2. S-Adenosyl-L-methionine => S-Adenosyl-L-homocysteine. Reaction R10404. No gene is listed for this step.
3. S-Adenosyl-L-homocysteine => S-Ribosyl-L-homocysteine. S-Adenosyl-L-homocysteine + H2O <=> S-Ribosyl-L-homocysteine + Adenine (R00194, EC 3.2.2.9). Catalysed by adenosylhomocysteine nucleosidase: ATN24_00525.
4. S-Ribosyl-L-homocysteine => L-Homocysteine. S-Ribosyl-L-homocysteine <=> (S)-4,5-Dihydroxypentane-2,3-dione + L-Homocysteine (R01291, EC 4.4.1.21). Catalysed by S-ribosylhomocysteine lyase: ATN24_17945.
5. L-Homocysteine => L-Cystathionine. Reaction R10305. No gene is listed for this step.
6. L-Cystathionine => L-Cysteine. Reaction R01001. No gene is listed for this step.

Formaldehyde assimilation, ribulose monophosphate pathway (module M00345, partly present)
1. D-Ribulose 5-phosphate + Formaldehyde <=> D-arabino-Hex-3-ulose 6-phosphate. Reaction R05338. No gene is listed for this step.
2. D-arabino-Hex-3-ulose 6-phosphate <=> D-Fructose 6-phosphate. Reaction R05339. No gene is listed for this step.
3. D-Fructose 6-phosphate <=> D-Fructose 1,6-bisphosphate. ATP + D-Fructose 6-phosphate <=> ADP + D-Fructose 1,6-bisphosphate (R00756, EC 2.7.1.11). Catalysed by 6-phosphofructokinase 1: ATN24_00045, ATN24_16950; ATP-dependent phosphofructokinase / diphosphate-dependent phosphofructokinase: ATN24_04690, ATN24_06660.
4. D-Fructose 1,6-bisphosphate <=> D-Glyceraldehyde 3-phosphate. D-Fructose 1,6-bisphosphate <=> Glycerone phosphate + D-Glyceraldehyde 3-phosphate (R01068, EC 4.1.2.13). Catalysed by fructose-bisphosphate aldolase, class II: ATN24_10070.

Further reactions
- 2,3,4,5-Tetrahydrodipicolinate => LL-2,6-Diaminoheptanedioate. LL-2,6-Diaminoheptanedioate + 2-Oxoglutarate <=> 2,3,4,5-Tetrahydrodipicolinate + L-Glutamate + H2O (R07613, EC 2.6.1.83). Catalysed by LL-diaminopimelate aminotransferase: ATN24_11180.
- L-Threonine => 2-Oxobutanoate. L-Threonine <=> 2-Oxobutanoate + Ammonia (R00996, EC 4.3.1.19). Catalysed by threonine dehydratase: ATN24_12530.
- Isocitrate => 2-Oxoglutarate. Isocitrate + NADP+ <=> 2-Oxoglutarate + CO2 + NADPH + H+ (R00267, EC 1.1.1.42). Catalysed by isocitrate dehydrogenase: ATN24_06375.
- L-Arogenate => L-Phenylalanine. L-Arogenate <=> L-Phenylalanine + H2O + CO2 (R00691, EC 4.2.1.51). Catalysed by chorismate mutase / prephenate dehydratase: ATN24_15520.
- D-Ribose 5-phosphate => 5-Phospho-alpha-D-ribose 1-diphosphate. ATP + D-Ribose 5-phosphate <=> AMP + 5-Phospho-alpha-D-ribose 1-diphosphate (R01049, EC 2.7.6.1). Catalysed by ribose-phosphate pyrophosphokinase: ATN24_01960, ATN24_09345.
- Pyruvate => Oxaloacetate. ATP + Pyruvate + HCO3- <=> ADP + Orthophosphate + Oxaloacetate (R00344, EC 6.4.1.1). Catalysed by pyruvate carboxylase: ATN24_13310.
- 3-Methyl-2-oxobutanoic acid => alpha-Isopropylmalate. alpha-Isopropylmalate + CoA <=> Acetyl-CoA + 3-Methyl-2-oxobutanoic acid + H2O (R01213, EC 2.3.3.13). Catalysed by 2-isopropylmalate synthase: ATN24_02760, ATN24_09560.
- alpha-Isopropylmalate => (2R,3S)-3-Isopropylmalate. (2R,3S)-3-Isopropylmalate <=> alpha-Isopropylmalate (R10170, EC 4.2.1.33). Catalysed by 3-isopropylmalate/(R)-2-methylmalate dehydratase large subunit: ATN24_02765; 3-isopropylmalate/(R)-2-methylmalate dehydratase small subunit: leuD.
- (2R,3S)-3-Isopropylmalate => 4-Methyl-2-oxopentanoate. (2R,3S)-3-Isopropylmalate + NAD+ <=> 4-Methyl-2-oxopentanoate + CO2 + NADH + H+ (R10052, EC 1.1.1.85). Catalysed by 3-isopropylmalate dehydrogenase: ATN24_02775.
- L-Aspartate <=> Oxaloacetate. L-Aspartate + 2-Oxoglutarate <=> Oxaloacetate + L-Glutamate (R00355, EC 2.6.1.1). Catalysed by aspartate aminotransferase: ATN24_04810; aspartate aminotransferase: ATN24_05865.
- L-Aspartate => L-Asparagine. ATP + L-Aspartate + Ammonia <=> AMP + Diphosphate + L-Asparagine (R00483, EC 6.3.1.1). Catalysed by aspartate--ammonia ligase: ATN24_06730.
- L-Aspartate => L-Asparagine. ATP + L-Aspartate + L-Glutamine + H2O <=> AMP + Diphosphate + L-Asparagine + L-Glutamate (R00578, EC 6.3.5.4). Catalysed by asparagine synthase (glutamine-hydrolysing): ATN24_06840, ATN24_12650.
- L-Glutamate => L-Glutamine. ATP + L-Glutamate + Ammonia <=> ADP + Orthophosphate + L-Glutamine (R00253, EC 6.3.1.2). Catalysed by glutamine synthetase: ATN24_01665, ATN24_06335, ATN24_09110.
- L-Glutamine => L-Glutamate. 2 L-Glutamate + NADP+ <=> L-Glutamine + 2-Oxoglutarate + NADPH + H+ (R00114, EC 1.4.1.13). Catalysed by glutamate synthase (NADPH) large chain: ATN24_06345; glutamate synthase (NADPH) small chain: ATN24_00780, ATN24_05450, ATN24_05980, ATN24_06025, ATN24_06350.
- L-Threonine <=> Glycine. L-Threonine <=> Glycine + Acetaldehyde (R00751, EC 4.1.2.48). Catalysed by threonine aldolase: ATN24_08845.
- Glycine <=> L-Serine. 5,10-Methylenetetrahydrofolate + Glycine + H2O <=> Tetrahydrofolate + L-Serine (R00945, EC 2.1.2.1). Catalysed by glycine hydroxymethyltransferase: ATN24_12420.
- L-Serine => Pyruvate. L-Serine <=> Pyruvate + Ammonia (R00220, EC 4.3.1.17, 4.3.1.19). Catalysed by L-serine dehydratase: ATN24_15160, ATN24_15165; threonine dehydratase: ATN24_12530.
- (S)-1-Pyrroline-5-carboxylate => L-Proline. L-Proline + NAD+ <=> (S)-1-Pyrroline-5-carboxylate + NADH + H+ (R01248, EC 1.5.1.2). Catalysed by pyrroline-5-carboxylate reductase: ATN24_01290.
- O-Phospho-L-serine => L-Cysteine. O-Phospho-L-serine + Hydrogen sulfide <=> L-Cysteine + Orthophosphate (R07274, EC 2.5.1.47). Catalysed by cysteine synthase: ATN24_04375, ATN24_11125.
- L-Histidinol => L-Histidine. L-Histidinol + 2 NAD+ + H2O <=> L-Histidine + 2 NADH + 2 H+ (R01158, EC 1.1.1.23). Catalysed by histidinol dehydrogenase: ATN24_13715.
- L-Leucine <=> 4-Methyl-2-oxopentanoate. L-Leucine + 2-Oxoglutarate <=> 4-Methyl-2-oxopentanoate + L-Glutamate (R01090, EC 2.6.1.42). Catalysed by branched-chain amino acid aminotransferase: ATN24_04820, ATN24_06890.

Modules complete in this genome
- Lysine biosynthesis, DAP aminotransferase pathway, aspartate => lysine (M00527)
- Valine/isoleucine biosynthesis, pyruvate => valine / 2-oxobutanoate => isoleucine (M00019)
- Serine biosynthesis, glycerate-3P => serine (M00020)
- Cysteine biosynthesis, serine => cysteine (M00021)
- Tryptophan biosynthesis, chorismate => tryptophan (M00023)
- Histidine biosynthesis, PRPP => histidine (M00026)
- Ornithine biosynthesis, glutamate => ornithine (M00028)
- Glycolysis, core module involving three-carbon compounds (M00002)
- PRPP biosynthesis, ribose-5P => PRPP (M00005)
- Pentose phosphate pathway, non-oxidative phase, fructose-6P => ribose-5P (M00007)
- Proline biosynthesis, glutamate => proline (M00015)
- Lysine biosynthesis, succinyl-DAP pathway, aspartate => lysine (M00016)
- Threonine biosynthesis, aspartate => homoserine => threonine (M00018)
- Isoleucine biosynthesis, threonine => 2-oxobutanoate => isoleucine (M00570)
- Leucine biosynthesis, 2-oxoisovalerate => 2-oxoisocaproate (M00432)
- Arginine biosynthesis, ornithine => arginine (M00844)
